AGORA2 Staphylococcus aureus subsp aureus CIG1214: Purine catabolism
Organism: Staphylococcus aureus subsp aureus CIG1214
10 reactions and 9 genes.

1. 5aizc decarboxylase, EC 4.1.1.21
   5-amino-1-(5-phospho-D-ribosyl)imidazole-4-carboxylate + H+ -> 5-amino-1-(5-phospho-D-ribosyl)imidazole + CO2  (cytosol)
   Genes: (DH44_RS11495 and DH44_RS11500) or DH44_RS11500 or DH44_RS11495
   MetaNetX MNXR81638

2. adenosine hydrolase, EC 3.2.2.8
   Adenosine + H2O -> Adenine + D-ribose  (cytosol)
   Genes: DH44_RS07775
   MetaNetX MNXR68287

3. Purine-Nucleoside Phosphorylase (Deoxyadenosine), EC 2.4.2.1
   2-deoxyadenosine + phosphate <-> 2-Deoxy-D-ribose 1-phosphate + Adenine  (cytosol)
   Genes: DH44_RS18080 or DH44_RS07270
   Rhea 27745; KEGG R02557; MetaNetX MNXR103344

4. Purine-Nucleoside Phosphorylase (Deoxyguanosine), EC 2.4.2.1, 2.4.2.4
   Deoxyguanosine + phosphate <-> 2-Deoxy-D-ribose 1-phosphate + Guanine  (cytosol)
   Genes: DH44_RS18080 or DH44_RS07270
   Rhea 27741; KEGG R01969; MetaNetX MNXR103346

5. Purine-Nucleoside Phosphorylase (Deoxyinosine), EC 2.4.2.1, 2.4.2.4
   Deoxyinosine + phosphate <-> 2-Deoxy-D-ribose 1-phosphate + Hypoxanthine  (cytosol)
   Genes: DH44_RS07270 or DH44_RS18080
   Rhea 27753; KEGG R02748; MetaNetX MNXR103348

6. Purine-Nucleoside Phosphorylase (Inosine), EC 2.4.2.1, 2.4.2.15
   Inosine + phosphate <-> Hypoxanthine + alpha-D-Ribose 1-phosphate  (cytosol)
   Genes: DH44_RS07270 or DH44_RS18080
   Rhea 27649; KEGG R01863; MetaNetX MNXR103347

7. Purine-Nucleoside Phosphorylase (Guanosine), EC 2.4.2.1, 2.4.2.15
   Guanosine + phosphate <-> Guanine + alpha-D-Ribose 1-phosphate  (cytosol)
   Genes: DH44_RS07270 or DH44_RS18080
   Rhea 13236; KEGG R02147; MetaNetX MNXR103345

8. 5-Nucleotidase (IMP), EC 3.1.3.5, 3.1.3.99
   H2O + IMP -> Inosine + phosphate  (cytosol)
   Genes: DH44_RS06745
   Rhea 27721; KEGG R01126; MetaNetX MNXR102030

9. xanthine phosphoribosyltransferase, EC 2.4.2.22, 2.4.2.8
   5-Phospho-alpha-D-ribose 1-diphosphate + Xanthine -> Diphosphate + Xanthosine 5-phosphate  (cytosol)
   Genes: 931435.3.1028.peg
   KEGG R02142; MetaNetX MNXR105243

10. Xanthine phosphoribosyltransferase, reversible, EC 2.4.2.22, 2.4.2.8
   Diphosphate + Xanthosine 5-phosphate <-> 5-Phospho-alpha-D-ribose 1-diphosphate + Xanthine  (cytosol)
   Genes: DH44_RS18335 or DH44_RS09030
   MetaNetX MNXR70076